Nicotinate and nicotinamide metabolism in Homo sapiens
Subsystem of ecModel_batch (SysBioChalmers/EnzymeConstrained_humanModels), a genome-scale metabolic model of Homo sapiens. It holds 59 reactions and 28 genes.

- isocitrate [peroxisome] + NADP+ [peroxisome] + 4.7646e-06 prot_O75874 [extracellular] -> AKG [peroxisome] + CO2 [peroxisome] + NADPH [peroxisome]. (No1), encoded by IDH1.
- ATP [mitochondria] + H+ [mitochondria] + nicotinamide D-ribonucleotide [mitochondria] + 5.1536e-06 prot_Q9HAN9 [extracellular] -> NAD+ [mitochondria] + PPi [mitochondria]. (No1), encoded by NMNAT1.
- ATP + NAD+ -> pmet_HMR_4269 in the cytosol. (arm), encoded by NADK or NADK2.
- pmet_HMR_4269 [cytosol] + 0.00010365 prot_O95544 [extracellular] -> ADP [cytosol] + H+ [cytosol] + NADP+ [cytosol]. (No1), encoded by NADK.
- pmet_HMR_4269 [cytosol] + 0.00010365 prot_Q4G0N4 [extracellular] -> ADP [cytosol] + H+ [cytosol] + NADP+ [cytosol]. (No2), encoded by NADK2.
- H2O + NADP+ -> pmet_HMR_4270 in the cytosol. (arm), encoded by ACP3 or ACP1 or PXYLP1 or ACP6.
- 9.6117e-07 prot_P15309 [extracellular] + pmet_HMR_4270 [cytosol] -> NAD+ [cytosol] + Pi [cytosol]. (No1), encoded by ACP3.
- 1.0767e-06 prot_P24666 [extracellular] + pmet_HMR_4270 [cytosol] -> NAD+ [cytosol] + Pi [cytosol]. (No2), encoded by ACP1.
- pmet_HMR_4270 [cytosol] + 6.0386e-06 prot_Q8TE99 [extracellular] -> NAD+ [cytosol] + Pi [cytosol]. (No3), encoded by PXYLP1.
- pmet_HMR_4270 [cytosol] + 1.1574e-06 prot_Q9NPH0 [extracellular] -> NAD+ [cytosol] + Pi [cytosol]. (No4), encoded by ACP6.
- [protein]-L-arginine [cytosol] + NAD+ [cytosol] + 1.6614e-07 prot_Q8N6T7 [extracellular] -> [protein]-omega-N-(ADP-D-ribosyl)-L-arginine [cytosol] + H+ [cytosol] + nicotinamide [cytosol]. (No1), encoded by SIRT6.
- nicotinamide [cytosol] + SAM [cytosol] + 0.00027233 prot_P40261 [extracellular] -> 1-methylnicotinamide [cytosol] + SAH [cytosol]. (No1), encoded by NNMT.
- H+ [cytosol] + nicotinamide [cytosol] + ribose-1-phosphate [cytosol] + 2.5253e-06 prot_P00491 [extracellular] -> nicotinamide ribonucleoside [cytosol] + Pi [cytosol]. (No1), encoded by PNP.
- ATP [cytosol] + nicotinamide ribonucleoside [cytosol] + 0.0001634 prot_Q9NWW6 [extracellular] -> ADP [cytosol] + H+ [cytosol] + nicotinamide D-ribonucleotide [cytosol]. (No1), encoded by NMRK1.
- nicotinamide D-ribonucleotide [cytosol] + PPi [cytosol] + 0.0064152 prot_P43490 [extracellular] -> H+ [cytosol] + nicotinamide [cytosol] + PRPP [cytosol]. (No1), encoded by NAMPT.
- H+ [cytosol] + nicotinamide [cytosol] + PRPP [cytosol] + 0.036216 prot_P43490 [extracellular] -> nicotinamide D-ribonucleotide [cytosol] + PPi [cytosol]. (reversible) (No1), encoded by NAMPT.
- H2O + nicotinamide D-ribonucleotide -> pmet_HMR_4264 in the cytosol. (arm), encoded by ACP3 or NT5C2 or NT5C3A or NT5C or NT5E or NT5C3B or NT5M.
- 9.6117e-07 prot_P15309 [extracellular] + pmet_HMR_4264 [cytosol] -> nicotinamide ribonucleoside [cytosol] + Pi [cytosol]. (No1), encoded by ACP3.
- nicotinamide ribonucleoside [cytosol] + Pi [cytosol] + 2.5253e-06 prot_P00491 [extracellular] -> H+ [cytosol] + nicotinamide [cytosol] + ribose-1-phosphate [cytosol]. (reversible) (No1), encoded by PNP.
- 9.6117e-07 prot_P49902 [extracellular] + pmet_HMR_4264 [cytosol] -> nicotinamide ribonucleoside [cytosol] + Pi [cytosol]. (No2), encoded by NT5C2.
- 9.6117e-07 prot_Q9H0P0 [extracellular] + pmet_HMR_4264 [cytosol] -> nicotinamide ribonucleoside [cytosol] + Pi [cytosol]. (No3), encoded by NT5C3A.
- 2.8607e-07 prot_Q8TCD5 [extracellular] + pmet_HMR_4264 [cytosol] -> nicotinamide ribonucleoside [cytosol] + Pi [cytosol]. (No4), encoded by NT5C.
- 9.6117e-07 prot_P21589 [extracellular] + pmet_HMR_4264 [cytosol] -> nicotinamide ribonucleoside [cytosol] + Pi [cytosol]. (No5), encoded by NT5E.
- 9.6117e-07 prot_Q969T7 [extracellular] + pmet_HMR_4264 [cytosol] -> nicotinamide ribonucleoside [cytosol] + Pi [cytosol]. (No6), encoded by NT5C3B.
- 2.8607e-07 prot_Q9NPB1 [extracellular] + pmet_HMR_4264 [cytosol] -> nicotinamide ribonucleoside [cytosol] + Pi [cytosol]. (No7), encoded by NT5M.
- ATP [cytosol] + H+ [cytosol] + nicotinamide D-ribonucleotide [cytosol] + 5.1536e-06 prot_Q96T66 [extracellular] -> NAD+ [cytosol] + PPi [cytosol]. Nicotinamide-Nucleotide Adenylyltransferase (No1), encoded by NMNAT3.
- H+ [cytosol] + nicotinate [cytosol] + PRPP [cytosol] + 0.0011111 prot_Q6XQN6 [extracellular] -> nicotinate ribonucleotide [cytosol] + PPi [cytosol]. (No1), encoded by NAPRT.
- H2O + nicotinate ribonucleotide -> pmet_HMR_4252 in the cytosol. (arm), encoded by ACP3 or NT5C2 or NT5C3A or NT5C or NT5E or NT5C3B or RBAK or NT5M.
- 9.6117e-07 prot_P15309 [extracellular] + pmet_HMR_4252 [cytosol] -> nicotinate D-ribonucleoside [cytosol] + Pi [cytosol]. (No1), encoded by ACP3.
- ATP [cytosol] + nicotinate D-ribonucleoside [cytosol] + 0.0001634 prot_Q9NWW6 [extracellular] -> ADP [cytosol] + H+ [cytosol] + nicotinate ribonucleotide [cytosol]. (No1), encoded by NMRK1.
- ATP [cytosol] + H+ [cytosol] + nicotinate ribonucleotide [cytosol] + 5.1536e-06 prot_Q9HAN9 [extracellular] -> deamido-NAD [cytosol] + PPi [cytosol]. (No1), encoded by NMNAT1.
- deamido-NAD [cytosol] + H2O [cytosol] + 4.2735e-07 prot_P22413 [extracellular] -> AMP [cytosol] + 2 H+ [cytosol] + nicotinate ribonucleotide [cytosol]. (No1), encoded by ENPP1.
- nicotinate ribonucleotide [cytosol] + PPi [cytosol] + 0.0007716 prot_Q6XQN6 [extracellular] -> H+ [cytosol] + nicotinate [cytosol] + PRPP [cytosol]. (reversible) (No1), encoded by NAPRT.
- ATP [cytosol] + deamido-NAD [cytosol] + glutamine [cytosol] + H2O [cytosol] + 9.5785e-05 prot_Q6IA69 [extracellular] -> AMP [cytosol] + glutamate [cytosol] + H+ [cytosol] + NAD+ [cytosol] + PPi [cytosol]. (No1), encoded by NADSYN1.
- ATP [cytosol] + deamido-NAD [cytosol] + NH3 [cytosol] + 9.5785e-05 prot_Q6IA69 [extracellular] -> AMP [cytosol] + NAD+ [cytosol] + PPi [cytosol]. (No1), encoded by NADSYN1.
- deamido-NAD [cytosol] + PPi [cytosol] + 5.1536e-06 prot_Q9HAN9 [extracellular] -> ATP [cytosol] + H+ [cytosol] + nicotinate ribonucleotide [cytosol]. (reversible) (No1), encoded by NMNAT1.
- nicotinate D-ribonucleoside [cytosol] + Pi [cytosol] + 2.5253e-06 prot_P00491 [extracellular] -> H+ [cytosol] + nicotinate [cytosol] + ribose-1-phosphate [cytosol]. (No1), encoded by PNP.
- 9.6117e-07 prot_P49902 [extracellular] + pmet_HMR_4252 [cytosol] -> nicotinate D-ribonucleoside [cytosol] + Pi [cytosol]. (No2), encoded by NT5C2.
- 9.6117e-07 prot_Q9H0P0 [extracellular] + pmet_HMR_4252 [cytosol] -> nicotinate D-ribonucleoside [cytosol] + Pi [cytosol]. (No3), encoded by NT5C3A.
- 2.8607e-07 prot_Q8TCD5 [extracellular] + pmet_HMR_4252 [cytosol] -> nicotinate D-ribonucleoside [cytosol] + Pi [cytosol]. (No4), encoded by NT5C.
- 9.6117e-07 prot_P21589 [extracellular] + pmet_HMR_4252 [cytosol] -> nicotinate D-ribonucleoside [cytosol] + Pi [cytosol]. (No5), encoded by NT5E.
- 9.6117e-07 prot_Q969T7 [extracellular] + pmet_HMR_4252 [cytosol] -> nicotinate D-ribonucleoside [cytosol] + Pi [cytosol]. (No6), encoded by NT5C3B.
- 2.8607e-07 prot_Q9NYW8 [extracellular] + pmet_HMR_4252 [cytosol] -> nicotinate D-ribonucleoside [cytosol] + Pi [cytosol]. (No7), encoded by RBAK.
- 2.8607e-07 prot_Q9NPB1 [extracellular] + pmet_HMR_4252 [cytosol] -> nicotinate D-ribonucleoside [cytosol] + Pi [cytosol]. (No8), encoded by NT5M.
- [protein]-L-arginine [cytosol] + H2O [cytosol] + NAD+ [cytosol] + 1.6614e-07 prot_Q8N6T7 [extracellular] -> [protein] [cytosol] + H+ [cytosol] + N(omega)-(ADP-D-ribosyl)-L-arginine [cytosol] + nicotinamide [cytosol]. (No1), encoded by SIRT6.
- ATP [nucleus] + H+ [nucleus] + nicotinamide D-ribonucleotide [nucleus] + 5.1536e-06 prot_Q9HAN9 [extracellular] -> NAD+ [nucleus] + PPi [nucleus]. (No1), encoded by NMNAT1.
- 2 ferricytochrome B5 + NADH -> pmet_HMR_3992 in the cytosol. (arm), encoded by CYB5R4 or CYB5R3 or CYB5R1 or CYB5R5.
- pmet_HMR_3992 [cytosol] + 9.2593e-07 prot_Q7L1T6 [extracellular] -> 2 ferrocytochrome B5 [cytosol] + H+ [cytosol] + NAD+ [cytosol]. (No1), encoded by CYB5R4.
- 2 ferrocytochrome B5 + H+ + NAD+ -> pmet_HMR_3992_REV in the cytosol. (reversible) (arm), encoded by CYB5R4 or CYB5R3 or CYB5R1 or CYB5R5.
- 9.2593e-07 prot_Q7L1T6 [extracellular] + pmet_HMR_3992_REV [cytosol] -> 2 ferricytochrome B5 [cytosol] + NADH [cytosol]. (reversible) (No1), encoded by CYB5R4.
- 9.2593e-07 prot_P00387 [extracellular] + pmet_HMR_3992_REV [cytosol] -> 2 ferricytochrome B5 [cytosol] + NADH [cytosol]. (reversible) (No2), encoded by CYB5R3.
- 9.2593e-07 prot_Q9UHQ9 [extracellular] + pmet_HMR_3992_REV [cytosol] -> 2 ferricytochrome B5 [cytosol] + NADH [cytosol]. (reversible) (No3), encoded by CYB5R1.
- 9.2593e-07 prot_Q6IPT4 [extracellular] + pmet_HMR_3992_REV [cytosol] -> 2 ferricytochrome B5 [cytosol] + NADH [cytosol]. (reversible) (No4), encoded by CYB5R5.
- pmet_HMR_3992 [cytosol] + 9.2593e-07 prot_P00387 [extracellular] -> 2 ferrocytochrome B5 [cytosol] + H+ [cytosol] + NAD+ [cytosol]. (No2), encoded by CYB5R3.
- pmet_HMR_3992 [cytosol] + 9.2593e-07 prot_Q9UHQ9 [extracellular] -> 2 ferrocytochrome B5 [cytosol] + H+ [cytosol] + NAD+ [cytosol]. (No3), encoded by CYB5R1.
- pmet_HMR_3992 [cytosol] + 9.2593e-07 prot_Q6IPT4 [extracellular] -> 2 ferrocytochrome B5 [cytosol] + H+ [cytosol] + NAD+ [cytosol]. (No4), encoded by CYB5R5.
- ATP [nucleus] + H+ [nucleus] + nicotinate ribonucleotide [nucleus] + 5.1536e-06 prot_Q9HAN9 [extracellular] -> deamido-NAD [nucleus] + PPi [nucleus]. (No1), encoded by NMNAT1.
- ATP [nucleus] + deamido-NAD [nucleus] + NH3 [nucleus] + 9.5785e-05 prot_Q6IA69 [extracellular] -> AMP [nucleus] + NAD+ [nucleus] + PPi [nucleus]. (No1), encoded by NADSYN1.
- deamido-NAD [nucleus] + PPi [nucleus] + 5.1536e-06 prot_Q9HAN9 [extracellular] -> ATP [nucleus] + H+ [nucleus] + nicotinate ribonucleotide [nucleus]. (reversible) (No1), encoded by NMNAT1.

Genes: IDH1, CYB5R4, CYB5R3, CYB5R1, CYB5R5, ACP3, NT5C2, NT5C3A, NT5C, NT5E, NT5C3B, RBAK, NT5M, NMRK1, NAPRT, ENPP1, NMNAT1, NADSYN1, NAMPT, NADK, NADK2, ACP1, PXYLP1, ACP6, PNP, SIRT6, NNMT, NMNAT3